blankName (saracardoso/Metabolic_Models): Keratan sulfate biosynthesis
Organism: Homo sapiens
59 reactions and 22 genes.

1. MAR07335, EC 2.4.99.6
   CMP-N-acetylneuraminate + l2fn2m2masn -> CMP + H+ + keratan sulfate I biosynthesis, precursor 1  (Golgi apparatus)
   Genes: ST3GAL4 or ST3GAL3

2. MAR07336
   keratan sulfate I biosynthesis, precursor 1 + UDP-N-acetylglucosamine -> H+ + keratan sulfate I biosynthesis, precursor 2 + UDP  (Golgi apparatus)
   Genes: B3GNT7 or B3GNT2 or B4GAT1 or QTGAL or B3GNT4 or B3GNT8 or B3GNT3

3. MAR07337
   keratan sulfate I biosynthesis, precursor 2 + UDP-galactose -> H+ + keratan sulfate I biosynthesis, precursor 3 + UDP  (Golgi apparatus)
   Genes: B4GALT1 or B4GALT2 or B4GALT5 or B4GALT3

4. MAR07338
   keratan sulfate I biosynthesis, precursor 3 + UDP-N-acetylglucosamine -> H+ + keratan sulfate I biosynthesis, precursor 4 + UDP  (Golgi apparatus)
   Genes: B3GNT7 or B3GNT2 or B4GAT1 or QTGAL or B3GNT4 or B3GNT8 or B3GNT3

5. MAR07339, EC 2.8.2.-
   keratan sulfate I biosynthesis, precursor 4 + PAPS -> H+ + keratan sulfate I biosynthesis, precursor 5 + PAP  (Golgi apparatus)
   Genes: CHST5 or CHST4 or CHST2 or CHST6

6. MAR07340
   keratan sulfate I biosynthesis, precursor 5 + UDP-galactose -> H+ + keratan sulfate I biosynthesis, precursor 6 + UDP  (Golgi apparatus)
   Genes: B4GALT1 or B4GALT2 or B4GALT5 or B4GALT3

7. MAR07341
   keratan sulfate I biosynthesis, precursor 6 + UDP-N-acetylglucosamine -> H+ + keratan sulfate I biosynthesis, precursor 7 + UDP  (Golgi apparatus)
   Genes: B3GNT7 or B3GNT2 or B4GAT1 or QTGAL or B3GNT4 or B3GNT8 or B3GNT3

8. MAR07342, EC 2.8.2.-
   keratan sulfate I biosynthesis, precursor 7 + PAPS -> H+ + keratan sulfate I biosynthesis, precursor 8 + PAP  (Golgi apparatus)
   Genes: CHST5 or CHST4 or CHST2 or CHST6

9. MAR07343
   keratan sulfate I biosynthesis, precursor 8 + UDP-galactose -> H+ + keratan sulfate I biosynthesis, precursor 9 + UDP  (Golgi apparatus)
   Genes: B4GALT1 or B4GALT2 or B4GALT5 or B4GALT3

10. MAR07344
   keratan sulfate I biosynthesis, precursor 9 + UDP-N-acetylglucosamine -> H+ + keratan sulfate I biosynthesis, precursor 10 + UDP  (Golgi apparatus)
   Genes: B3GNT7 or B3GNT2 or B4GAT1 or QTGAL or B3GNT4 or B3GNT8 or B3GNT3

11. MAR07345, EC 2.8.2.-
   keratan sulfate I biosynthesis, precursor 10 + PAPS -> H+ + keratan sulfate I biosynthesis, precursor 11 + PAP  (Golgi apparatus)
   Genes: CHST5 or CHST4 or CHST2 or CHST6

12. MAR07346
   keratan sulfate I biosynthesis, precursor 11 + UDP-galactose -> H+ + keratan sulfate I biosynthesis, precursor 12 + UDP  (Golgi apparatus)
   Genes: B4GALT1 or B4GALT2 or B4GALT5 or B4GALT3

13. MAR07347
   keratan sulfate I biosynthesis, precursor 12 + UDP-N-acetylglucosamine -> H+ + keratan sulfate I biosynthesis, precursor 13 + UDP  (Golgi apparatus)
   Genes: B3GNT7 or B3GNT2 or B4GAT1 or QTGAL or B3GNT4 or B3GNT8 or B3GNT3

14. MAR07348, EC 2.8.2.-
   keratan sulfate I biosynthesis, precursor 13 + PAPS -> H+ + keratan sulfate I biosynthesis, precursor 14 + PAP  (Golgi apparatus)
   Genes: CHST5 or CHST4 or CHST2 or CHST6

15. MAR07349
   keratan sulfate I biosynthesis, precursor 14 + UDP-galactose -> H+ + keratan sulfate I biosynthesis, precursor 15 + UDP  (Golgi apparatus)
   Genes: B4GALT1 or B4GALT2 or B4GALT5 or B4GALT3

16. MAR07350
   keratan sulfate I biosynthesis, precursor 15 + UDP-N-acetylglucosamine -> H+ + keratan sulfate I biosynthesis, precursor 16 + UDP  (Golgi apparatus)
   Genes: B3GNT7 or B3GNT2 or B4GAT1 or QTGAL or B3GNT4 or B3GNT8 or B3GNT3

17. MAR07351, EC 2.8.2.-
   keratan sulfate I biosynthesis, precursor 16 + PAPS -> H+ + keratan sulfate I biosynthesis, precursor 17 + PAP  (Golgi apparatus)
   Genes: CHST5 or CHST4 or CHST2 or CHST6

18. MAR07352
   keratan sulfate I biosynthesis, precursor 17 + UDP-galactose -> H+ + keratan sulfate I biosynthesis, precursor 18 + UDP  (Golgi apparatus)
   Genes: B4GALT1 or B4GALT2 or B4GALT5 or B4GALT3

19. MAR07353
   keratan sulfate I biosynthesis, precursor 18 + UDP-N-acetylglucosamine -> H+ + keratan sulfate I biosynthesis, precursor 19 + UDP  (Golgi apparatus)
   Genes: B3GNT7 or B3GNT2 or B4GAT1 or QTGAL or B3GNT4 or B3GNT8 or B3GNT3

20. MAR07354, EC 2.8.2.-
   keratan sulfate I biosynthesis, precursor 19 + PAPS -> H+ + keratan sulfate I biosynthesis, precursor 20 + PAP  (Golgi apparatus)
   Genes: CHST5 or CHST4 or CHST2 or CHST6

21. MAR07355
   keratan sulfate I biosynthesis, precursor 20 + UDP-galactose -> H+ + keratan sulfate I biosynthesis, precursor 21 + UDP  (Golgi apparatus)
   Genes: B4GALT1 or B4GALT2 or B4GALT5 or B4GALT3

22. MAR07356
   keratan sulfate I biosynthesis, precursor 21 + UDP-N-acetylglucosamine -> H+ + keratan sulfate I biosynthesis, precursor 22 + UDP  (Golgi apparatus)
   Genes: B3GNT7 or B3GNT2 or B4GAT1 or QTGAL or B3GNT4 or B3GNT8 or B3GNT3

23. MAR07357, EC 2.8.2.-
   keratan sulfate I biosynthesis, precursor 22 + PAPS -> H+ + keratan sulfate I biosynthesis, precursor 23 + PAP  (Golgi apparatus)
   Genes: CHST5 or CHST4 or CHST2 or CHST6

24. MAR07358
   keratan sulfate I biosynthesis, precursor 23 + UDP-galactose -> H+ + keratan sulfate I biosynthesis, precursor 24 + UDP  (Golgi apparatus)
   Genes: B4GALT1 or B4GALT2 or B4GALT5 or B4GALT3

25. MAR07359
   keratan sulfate I biosynthesis, precursor 24 + UDP-N-acetylglucosamine -> H+ + keratan sulfate I biosynthesis, precursor 25 + UDP  (Golgi apparatus)
   Genes: B3GNT7 or B3GNT2 or B4GAT1 or QTGAL or B3GNT4 or B3GNT8 or B3GNT3

26. MAR07360, EC 2.8.2.-
   keratan sulfate I biosynthesis, precursor 25 + PAPS -> H+ + keratan sulfate I biosynthesis, precursor 26 + PAP  (Golgi apparatus)
   Genes: CHST5 or CHST4 or CHST2 or CHST6

27. MAR07361
   keratan sulfate I biosynthesis, precursor 26 + UDP-galactose -> H+ + keratan sulfate I biosynthesis, precursor 27 + UDP  (Golgi apparatus)
   Genes: B4GALT1 or B4GALT2 or B4GALT5 or B4GALT3

28. MAR07362
   keratan sulfate I biosynthesis, precursor 27 + UDP-N-acetylglucosamine -> H+ + keratan sulfate I biosynthesis, precursor 28 + UDP  (Golgi apparatus)
   Genes: B3GNT7 or B3GNT2 or B4GAT1 or QTGAL or B3GNT4 or B3GNT8 or B3GNT3

29. MAR07363, EC 2.8.2.-
   keratan sulfate I biosynthesis, precursor 28 + PAPS -> H+ + keratan sulfate I biosynthesis, precursor 29 + PAP  (Golgi apparatus)
   Genes: CHST5 or CHST4 or CHST2 or CHST6

30. MAR07364
   keratan sulfate I biosynthesis, precursor 29 + UDP-galactose -> H+ + keratan sulfate I biosynthesis, precursor 30 + UDP  (Golgi apparatus)
   Genes: B4GALT1 or B4GALT2 or B4GALT5 or B4GALT3

31. MAR07365
   keratan sulfate I biosynthesis, precursor 30 + UDP-N-acetylglucosamine -> H+ + keratan sulfate I biosynthesis, precursor 31 + UDP  (Golgi apparatus)
   Genes: B3GNT7 or B3GNT2 or B4GAT1 or QTGAL or B3GNT4 or B3GNT8 or B3GNT3

32. MAR07366, EC 2.8.2.-
   keratan sulfate I biosynthesis, precursor 31 + PAPS -> H+ + keratan sulfate I biosynthesis, precursor 32 + PAP  (Golgi apparatus)
   Genes: CHST5 or CHST4 or CHST2 or CHST6

33. MAR07367
   keratan sulfate I biosynthesis, precursor 32 + UDP-galactose -> H+ + keratan sulfate I biosynthesis, precursor 33 + UDP  (Golgi apparatus)
   Genes: B4GALT1 or B4GALT2 or B4GALT5 or B4GALT3

34. MAR07368
   keratan sulfate I biosynthesis, precursor 33 + UDP-N-acetylglucosamine -> H+ + keratan sulfate I biosynthesis, precursor 34 + UDP  (Golgi apparatus)
   Genes: B3GNT7 or B3GNT2 or B4GAT1 or QTGAL or B3GNT4 or B3GNT8 or B3GNT3

35. MAR07369, EC 2.8.2.-
   keratan sulfate I biosynthesis, precursor 34 + PAPS -> H+ + keratan sulfate I biosynthesis, precursor 35 + PAP  (Golgi apparatus)
   Genes: CHST5 or CHST4 or CHST2 or CHST6

36. MAR07370
   keratan sulfate I biosynthesis, precursor 35 + UDP-galactose -> H+ + keratan sulfate I biosynthesis, precursor 36 + UDP  (Golgi apparatus)
   Genes: B4GALT1 or B4GALT2 or B4GALT5 or B4GALT3

37. MAR07371, EC 2.8.2.17, 2.8.2.21
   keratan sulfate I biosynthesis, precursor 36 + PAPS -> H+ + keratan sulfate I + PAP  (Golgi apparatus)
   Genes: CHST3 or CHST7 or CHST1

38. MAR07442, EC 2.4.99.4
   CMP-N-acetylneuraminate + core 2 -> CMP + H+ + keratan sulfate II biosynthesis, precursor 1  (Golgi apparatus)
   Genes: ST3GAL1 or ST3GAL4 or ST3GAL2

39. MAR07443
   keratan sulfate II biosynthesis, precursor 1 + UDP-galactose -> H+ + keratan sulfate II biosynthesis, precursor 2 + UDP  (Golgi apparatus)
   Genes: B4GALT1 or B4GALT2 or B4GALT5 or B4GALT3

40. MAR07444
   keratan sulfate II biosynthesis, precursor 2 + UDP-N-acetylglucosamine -> H+ + keratan sulfate II biosynthesis, precursor 3 + UDP  (Golgi apparatus)
   Genes: B3GNT7 or B3GNT2 or B4GAT1 or QTGAL or B3GNT4 or B3GNT8 or B3GNT3

41. MAR07445
   keratan sulfate II biosynthesis, precursor 3 + UDP-galactose -> H+ + keratan sulfate II biosynthesis, precursor 4 + UDP  (Golgi apparatus)
   Genes: B4GALT1 or B4GALT2 or B4GALT5 or B4GALT3

42. MAR07446
   keratan sulfate II biosynthesis, precursor 4 + UDP-N-acetylglucosamine -> H+ + keratan sulfate II biosynthesis, precursor 5 + UDP  (Golgi apparatus)
   Genes: B3GNT7 or B3GNT2 or B4GAT1 or QTGAL or B3GNT4 or B3GNT8 or B3GNT3

43. MAR07447, EC 2.8.2.-
   keratan sulfate II biosynthesis, precursor 5 + PAPS -> H+ + keratan sulfate II biosynthesis, precursor 6 + PAP  (Golgi apparatus)
   Genes: CHST5 or CHST4 or CHST2 or CHST6

44. MAR07448
   keratan sulfate II biosynthesis, precursor 6 + UDP-galactose -> H+ + keratan sulfate II biosynthesis, precursor 7 + UDP  (Golgi apparatus)
   Genes: B4GALT1 or B4GALT2 or B4GALT5 or B4GALT3

45. MAR07449
   keratan sulfate II biosynthesis, precursor 7 + UDP-N-acetylglucosamine -> H+ + keratan sulfate II biosynthesis, precursor 8 + UDP  (Golgi apparatus)
   Genes: B3GNT7 or B3GNT2 or B4GAT1 or QTGAL or B3GNT4 or B3GNT8 or B3GNT3

46. MAR07450, EC 2.8.2.-
   keratan sulfate II biosynthesis, precursor 8 + PAPS -> H+ + keratan sulfate II biosynthesis, precursor 9 + PAP  (Golgi apparatus)
   Genes: CHST5 or CHST4 or CHST2 or CHST6

47. MAR07451
   keratan sulfate II biosynthesis, precursor 9 + UDP-galactose -> H+ + keratan sulfate II biosynthesis, precursor 10 + UDP  (Golgi apparatus)
   Genes: B4GALT1 or B4GALT2 or B4GALT5 or B4GALT3

48. MAR07452, EC 2.8.2.17, 2.8.2.21
   keratan sulfate II biosynthesis, precursor 10 + PAPS -> H+ + keratan sulfate II (core 2-linked) + PAP  (Golgi apparatus)
   Genes: CHST3 or CHST7 or CHST1

49. MAR07471
   core 4 + 2 UDP-galactose -> 2 H+ + keratan sulfate II (core 4-linked), biosynthesis, precursor 1 + 2 UDP  (Golgi apparatus)
   Genes: B4GALT1 or B4GALT2 or B4GALT5 or B4GALT3

50. MAR07472, EC 2.4.99.4
   CMP-N-acetylneuraminate + keratan sulfate II (core 4-linked), biosynthesis, precursor 1 -> CMP + H+ + keratan sulfate II (core 4-linked), biosynthesis, precursor 2  (Golgi apparatus)
   Genes: ST3GAL1 or ST3GAL4 or ST3GAL2

51. MAR07473
   keratan sulfate II (core 4-linked), biosynthesis, precursor 2 + UDP-N-acetylglucosamine -> H+ + keratan sulfate II (core 4-linked), biosynthesis, precursor 3 + UDP  (Golgi apparatus)
   Genes: B3GNT7 or B3GNT2 or B4GAT1 or QTGAL or B3GNT4 or B3GNT8 or B3GNT3

52. MAR07474
   keratan sulfate II (core 4-linked), biosynthesis, precursor 3 + UDP-galactose -> H+ + keratan sulfate II (core 4-linked), biosynthesis, precursor 4 + UDP  (Golgi apparatus)
   Genes: B4GALT1 or B4GALT2 or B4GALT5 or B4GALT3

53. MAR07475
   keratan sulfate II (core 4-linked), biosynthesis, precursor 4 + UDP-N-acetylglucosamine -> H+ + keratan sulfate II (core 4-linked), biosynthesis, precursor 5 + UDP  (Golgi apparatus)
   Genes: B3GNT7 or B3GNT2 or B4GAT1 or QTGAL or B3GNT4 or B3GNT8 or B3GNT3

54. MAR07476, EC 2.8.2.-
   keratan sulfate II (core 4-linked), biosynthesis, precursor 5 + PAPS -> H+ + keratan sulfate II (core 4-linked), biosynthesis, precursor 6 + PAP  (Golgi apparatus)
   Genes: CHST5 or CHST4 or CHST2 or CHST6

55. MAR07477
   keratan sulfate II (core 4-linked), biosynthesis, precursor 6 + UDP-galactose -> H+ + keratan sulfate II (core 4-linked), biosynthesis, precursor 7 + UDP  (Golgi apparatus)
   Genes: B4GALT1 or B4GALT2 or B4GALT5 or B4GALT3

56. MAR07478
   keratan sulfate II (core 4-linked), biosynthesis, precursor 7 + UDP-N-acetylglucosamine -> H+ + keratan sulfate II (core 4-linked), biosynthesis, precursor 8 + UDP  (Golgi apparatus)
   Genes: B3GNT7 or B3GNT2 or B4GAT1 or QTGAL or B3GNT4 or B3GNT8 or B3GNT3

57. MAR07479, EC 2.8.2.-
   keratan sulfate II (core 4-linked), biosynthesis, precursor 8 + PAPS -> H+ + keratan sulfate II (core 4-linked), biosynthesis, precursor 9 + PAP  (Golgi apparatus)
   Genes: CHST5 or CHST4 or CHST2 or CHST6

58. MAR07480
   keratan sulfate II (core 4-linked), biosynthesis, precursor 9 + UDP-galactose -> H+ + keratan sulfate II (core 4-linked), biosynthesis, precursor 10 + UDP  (Golgi apparatus)
   Genes: B4GALT1 or B4GALT2 or B4GALT5 or B4GALT3

59. MAR07481, EC 2.8.2.17, 2.8.2.21
   keratan sulfate II (core 4-linked), biosynthesis, precursor 10 + PAPS -> H+ + keratan sulfate II (core 4-linked) + PAP  (Golgi apparatus)
   Genes: CHST3 or CHST7 or CHST1